Butanoate metabolism in Saccharomyces cerevisiae S288C
Subsystem of The Consensus Genome-Scale Metabolic Model of Yeast (cumbof/muODE), a genome-scale metabolic model of Saccharomyces cerevisiae S288C. It holds 6 reactions and 5 genes.

1. (R,R)-butanediol dehydrogenase, EC 1.1.1.4
   (R,R)-2,3-butanediol + NAD <=> (R)-acetoin + H+ + NADH  (cytoplasm)
   Genes: BDH1 [YAL060W]
   KEGG R02946; MetaNetX MNXR107844

2. acetaldehyde condensation, EC 4.1.1.-, 4.1.1.1, 4.1.1.43, 4.1.1.74
   2 acetaldehyde => (R)-acetoin  (cytoplasm)
   Genes: PDC6 [YGR087C] or PDC1 [YLR044C] or PDC5 [YLR134W]
   Evidence: PMID 12902239
   MetaNetX MNXR95211

3. (R)-Acetoin:NAD+ oxidoreductase, EC 1.1.1.303
   H+ + NADH + diacetyl => (R)-acetoin + NAD  (cytoplasm)
   Genes: BDH2 [YAL061W]
   KEGG R02855; MetaNetX MNXR95419
   Note: added after new annotation (PR #142) | rxnDirection curated (PR #227)

4. Probable diacetyl reductase [(R)-acetoin forming] 2 (EC 1.1.1.303)
   NAD [nucleus] + (R)-acetoin [nucleus] <=> H+ [cytoplasm] + diacetyl [nucleus] + NADH [nucleus]
   Genes: BDH2 [YAL061W]
   KEGG R02855; MetaNetX MNXR95419
   Note: added after new annotation (PR #142)

5. Acetoacetate:CoA ligase (AMP-forming), EC 6.2.1.16
   ATP + CoA + acetoacetate => acetoacetyl-CoA + AMP + diphosphate  (cytoplasm)
   KEGG R01357; MetaNetX MNXR95136
   Note: added after the Biolog update (PR #149); rhea:16117;acetoacetate_C Source

6. meso-2,3-butanediol dehydrogenase, EC 1.1.1.-
   NAD + meso-2,3-butanediol <=> H+ + NADH + acetoin  (cytoplasm)
   Genes: BDH2 [YAL061W] or BDH1 [YAL060W]
   KEGG R10504; MetaNetX MNXR195390
   Note: New rxns from databases curation (PR #304)